BiGGr 562_47714: Membrane Lipid Metabolism
Organism: Escherichia coli (genome 562.47714)
29 reactions and 10 genes.
The model file names no subsystems; reactions are grouped by the subsystem or pathway that their identifiers have in BiGG, VMH, KEGG or MetaCyc, so a group may be only a fragment of its pathway.

1. 3-cis-2-trans-enoyl-CoA isomerase, EC 5.3.3.8
   oleoyl-CoA(4-) ⇌ trans-2-octadecenoyl-CoA(4-)  (cytosol)
   Genes: IGPJAEPD_03997

2. 3-hydroxyacyl-CoA dehydratase (3-hydroxyoctadecanoyl-CoA), EC 4.2.1.134, 4.2.1.17
   (3S)-3-hydroxyoctadecanoyl-CoA(4-) ⇌ water + trans-2-octadecenoyl-CoA(4-)  (cytosol)
   Genes: IGPJAEPD_02496 or IGPJAEPD_03997
   Rhea 78603

3. 3-cis-2-trans-enoyl-CoA isomerase, EC 5.3.3.8
   (9Z)-myristoleoyl-CoA(4-) ⇌ trans-tetradec-2-enoyl-CoA(4-)  (cytosol)
   Genes: IGPJAEPD_03997

4. 3-hydroxyacyl-CoA dehydratase (3-hydroxytetradecanoyl-CoA), EC 4.2.1.17, 4.2.1.74
   (S)-3-hydroxytetradecanoyl-CoA(4-) ⇌ water + trans-tetradec-2-enoyl-CoA(4-)  (cytosol)
   Genes: IGPJAEPD_02496 or IGPJAEPD_03997
   Rhea 31171

5. 3-cis-2-trans-enoyl-CoA isomerase, EC 5.3.3.8
   palmitoleoyl-CoA(4-) ⇌ (E)-hexadec-2-enoyl-CoA(4-)  (cytosol)
   Genes: IGPJAEPD_03997
   Rhea 28771

6. 3-hydroxyacyl-CoA dehydratase (3-hydroxyhexadecanoyl-CoA), EC 4.2.1.17, 4.2.1.74
   (S)-3-hydroxypalmitoyl-CoA(4-) ⇌ water + (E)-hexadec-2-enoyl-CoA(4-)  (cytosol)
   Genes: IGPJAEPD_02496 or IGPJAEPD_03997
   Rhea 31163

7. 3-hydroxyacyl-CoA dehydratase (3-hydroxydecanoyl-CoA), EC 4.2.1.17, 4.2.1.74
   (S)-3-hydroxydecanoyl-CoA(4-) ⇌ trans-dec-2-enoyl-CoA(4-) + water  (cytosol)
   Genes: IGPJAEPD_02496 or IGPJAEPD_03997
   Rhea 31191

8. acetyl-CoA carboxylase, EC 6.4.1.2
   acetyl-CoA(4-) + ATP(4-) + hydrogencarbonate → ADP(3-) + hydron + malonyl-CoA(5-) + hydrogenphosphate  (cytosol)
   Genes: IGPJAEPD_02471 and IGPJAEPD_03400 and IGPJAEPD_03401 and IGPJAEPD_00182
   Rhea 11308

9. 3-hydroxyacyl-CoA dehydrogenase (3-oxotetradecanoyl-CoA), EC 1.1.1.211, 1.1.1.35
   3-oxotetradecanoyl-CoA(4-) + hydron + NADH(2-) ⇌ (S)-3-hydroxytetradecanoyl-CoA(4-) + NAD(1-)  (cytosol)
   Genes: IGPJAEPD_03997 or IGPJAEPD_02496
   Rhea 31167

10. 3-hydroxyacyl-CoA dehydrogenase (3-oxodecanoyl-CoA), EC 1.1.1.211, 1.1.1.35
   3-oxodecanoyl-CoA(4-) + hydron + NADH(2-) ⇌ (S)-3-hydroxydecanoyl-CoA(4-) + NAD(1-)  (cytosol)
   Genes: IGPJAEPD_03997 or IGPJAEPD_02496
   Rhea 31187

11. 3-hydroxyacyl-CoA dehydrogenase (3-oxododecanoyl-CoA), EC 1.1.1.211, 1.1.1.35
   3-oxolauroyl-CoA(4-) + hydron + NADH(2-) ⇌ (S)-3-hydroxylauroyl-CoA(4-) + NAD(1-)  (cytosol)
   Genes: IGPJAEPD_03997 or IGPJAEPD_02496
   Rhea 31179

12. 3-hydroxyacyl-CoA dehydratase (3-hydroxydodecanoyl-CoA), EC 4.2.1.17, 4.2.1.74
   (S)-3-hydroxylauroyl-CoA(4-) ⇌ trans-dodec-2-enoyl-CoA(4-) + water  (cytosol)
   Genes: IGPJAEPD_02496 or IGPJAEPD_03997
   Rhea 31075

13. 3-hydroxyacyl-CoA dehydrogenase (3-oxohexadecanoyl-CoA), EC 1.1.1.211, 1.1.1.35
   3-oxopalmitoyl-CoA(4-) + hydron + NADH(2-) ⇌ (S)-3-hydroxypalmitoyl-CoA(4-) + NAD(1-)  (cytosol)
   Genes: IGPJAEPD_02496 or IGPJAEPD_03997
   Rhea 31159

14. 3-hydroxyacyl-CoA dehydrogenase (acetoacetyl-CoA), EC 1.1.1.35
   acetoacetyl-CoA(4-) + hydron + NADH(2-) ⇌ (S)-3-hydroxybutanoyl-CoA(4-) + NAD(1-)  (cytosol)
   Genes: IGPJAEPD_03997 or IGPJAEPD_02496
   Rhea 30799

15. 3-hydroxyacyl-CoA dehydratase (3-hydroxybutanoyl-CoA), EC 4.2.1.150, 4.2.1.17, 4.2.1.55
   (S)-3-hydroxybutanoyl-CoA(4-) ⇌ crotonoyl-CoA(4-) + water  (cytosol)
   Genes: IGPJAEPD_02496 or IGPJAEPD_03997
   Rhea 26558

16. 3-hydroxyacyl-CoA dehydrogenase (3-oxohexanoyl-CoA), EC 1.1.1.211, 1.1.1.35
   3-oxohexanoyl-CoA(4-) + hydron + NADH(2-) ⇌ (S)-3-hydroxyhexanoyl-CoA(4-) + NAD(1-)  (cytosol)
   Genes: IGPJAEPD_03997 or IGPJAEPD_02496
   Rhea 31143

17. 3-hydroxyacyl-CoA dehydratase (3-hydroxyhexanoyl-CoA), EC 4.2.1.17, 4.2.1.74
   (S)-3-hydroxyhexanoyl-CoA(4-) ⇌ water + trans-hex-2-enoyl-CoA(4-)  (cytosol)
   Genes: IGPJAEPD_02496 or IGPJAEPD_03997
   Rhea 30547

18. 3-hydroxyacyl-CoA dehydrogenase (3-oxooctanoyl-CoA), EC 1.1.1.211, 1.1.1.35
   3-oxooctanoyl-CoA(4-) + hydron + NADH(2-) ⇌ (S)-3-hydroxyoctanoyl-CoA(4-) + NAD(1-)  (cytosol)
   Genes: IGPJAEPD_03997 or IGPJAEPD_02496
   Rhea 31195

19. 3-hydroxyacyl-CoA dehydratase (3-hydroxyoctanoyl-CoA), EC 4.2.1.17, 4.2.1.74
   (S)-3-hydroxyoctanoyl-CoA(4-) ⇌ water + trans-oct-2-enoyl-CoA(4-)  (cytosol)
   Genes: IGPJAEPD_02496 or IGPJAEPD_03997
   Rhea 31199

20. 3-hydroxyacyl-CoA dehydrogenase (3-oxooctadecanoyl-CoA), peroxisomal, EC 1.1.1.35
   3-oxooctadecanoyl-CoA(4-) + hydron + NADH(2-) ⇌ (3S)-3-hydroxyoctadecanoyl-CoA(4-) + NAD(1-)  (cytosol)
   Genes: IGPJAEPD_03997 or IGPJAEPD_02496
   Rhea 78739

21. acetyl-CoA C-acyltransferase (tetradecanoyl-CoA) (r)
   acetyl-CoA(4-) + myristoyl-CoA(4-) ⇌ 3-oxopalmitoyl-CoA(4-) + coenzyme A(4-)  (cytosol)
   Genes: IGPJAEPD_02497 or IGPJAEPD_03996
   Rhea 18161

22. acetyl-CoA C-acyltransferase (butanoyl-CoA) (r), EC 2.3.1.16, 2.3.1.9
   acetyl-CoA(4-) + butyryl-CoA(4-) ⇌ 3-oxohexanoyl-CoA(4-) + coenzyme A(4-)  (cytosol)
   Genes: IGPJAEPD_02497 or IGPJAEPD_03996
   Rhea 31111

23. acetyl-CoA C-acyltransferase (hexanoyl-CoA) (r), EC 2.3.1.9
   acetyl-CoA(4-) + hexanoyl-CoA(4-) ⇌ 3-oxooctanoyl-CoA(4-) + coenzyme A(4-)  (cytosol)
   Genes: IGPJAEPD_02497 or IGPJAEPD_03996
   Rhea 31203

24. acetyl-CoA C-acyltransferase (octanoyl-CoA) (r), EC 2.3.1.16, 2.3.1.9
   acetyl-CoA(4-) + octanoyl-CoA(4-) ⇌ 3-oxodecanoyl-CoA(4-) + coenzyme A(4-)  (cytosol)
   Genes: IGPJAEPD_02497 or IGPJAEPD_03996
   Rhea 31087

25. acetyl-CoA C-acyltransferase (decanoyl-CoA) (r), EC 2.3.1.9
   acetyl-CoA(4-) + decanoyl-CoA(4-) ⇌ 3-oxolauroyl-CoA(4-) + coenzyme A(4-)  (cytosol)
   Genes: IGPJAEPD_03996 or IGPJAEPD_02497
   Rhea 31183

26. acetyl-CoA C-acyltransferase (dodecanoyl-CoA) (r)
   acetyl-CoA(4-) + lauroyl-CoA(4-) ⇌ 3-oxotetradecanoyl-CoA(4-) + coenzyme A(4-)  (cytosol)
   Genes: IGPJAEPD_02497 or IGPJAEPD_03996
   Rhea 31091

27. acetyl-CoA C-acetyltransferase, EC 2.3.1.9
   2 acetyl-CoA(4-) ⇌ acetoacetyl-CoA(4-) + coenzyme A(4-)  (cytosol)
   Genes: IGPJAEPD_02376 or IGPJAEPD_02497 or IGPJAEPD_03996
   Rhea 21036

28. acetyl-CoA acyltransferase (hexadecanoyl-CoA), (r)
   3-oxooctadecanoyl-CoA(4-) + coenzyme A(4-) ⇌ acetyl-CoA(4-) + palmitoyl-CoA(4-)  (cytosol)
   Genes: IGPJAEPD_02497 or IGPJAEPD_03996
   Rhea 35279

29. acetyl-CoA:oxalate CoA-transferase
   acetyl-CoA(4-) + oxalate(2-) ⇌ acetate + oxalyl-CoA(5-)  (cytosol)
   Genes: IGPJAEPD_02526
   Rhea 37883